Bifidobacterium_pseudolongum (ChildrenGutMicrobialGEMs): Exchange and demand reactions
Organism: Bifidobacterium pseudolongum
89 reactions.

Boundary reactions, cyrosol, enters the system: Protein biosynthesis; DNA replication; RNA transcription.

Boundary reactions, cyrosol, both ways: 4-5-dihydroxy-2-3-pentanedione; glycogen(n-1); Biomass.

Boundary reactions, extracellular, both ways: met-L-ala-L; L-Valine; Ala-Leu; Mg; Gly-Cys; H+; L-methionine R-oxide; K+; Zn2+; Phosphate; Gly-Tyr; Dulcose; Cys-Gly; ala-L-glu-L; L-Methionine; XAN; D-Glucose; gly-asp-L; D-Fructose; Salicin; L-Phenylalanine; Ala-His; Gly-Leu; ala-L-asp-L; Maltohexaose; D-Mannitol; Glycerol; Ornithine; Sorbitol; Ala-Gln; L-Isoleucine; L-Lysine; NH3; L-Arabinose; L-Leucine; HYXN; Fe2+; Cl-; BIOT; gly-glu-L; Mn2+; GLUM; Gly-Gln; gly-asn-L; Cd2+; Amylotriose; L-Methionine S-oxide; Hg2+; Sulfate; L-alanylglycine; N-Acetyl-D-glucosamine; L-Tryptophan; Na+; Gly-Met; L-Arginine; Cu2+; Pb; Co2+; TRHL; D-Mannose; Sucrose; Maltose; Gly-Phe; Thiamin; Urea; ala-L-Thr-L; D-Methionine; gly-pro-L; Ursin; Riboflavin; L-Tyrosine; fe3; H2O; CO2; ddca; L-Alanine; L-Histidine; Ca2+; ocdca; Myristic acid; L-Proline; L-Cysteine.

Boundary reactions, extracellular, leaves the system: O2.